Path2Models BMID000000140287: genome-scale metabolic model of Saccharomonospora viridis (strain ATCC 15386 / DSM 43017 / JCM 3036 / NBRC 12207 / P101)
Generated automatically from KEGG and MetaCyc with the SuBliMinaL Toolbox for the Path2Models project (PMID 24180668). The file also holds 2067 placeholder transport steps without genes, one for each metabolite, which are not listed.

The model has 2028 reactions, 4069 metabolites and 1703 genes. Metabolites by compartment: intracellular 2018, extracellular 2018, biomass 33.
The model assigns no subsystems; reactions are grouped by the KEGG pathway of their KEGG reaction, so a group may be only a fragment of its pathway. Arrows are two-way because the pipeline did not curate directions.

Subsystems (reactions, genes):
- Reactions with no subsystem: 766, 580
- Purine metabolism: 80, 123
- Pyrimidine metabolism: 55, 74
- Porphyrin and chlorophyll metabolism: 55, 57
- Arginine and proline metabolism: 50, 73
- Glycolysis / Gluconeogenesis: 45, 77
- Fatty acid biosynthesis: 45, 42
- Glycine, serine and threonine metabolism: 43, 82
- Pyruvate metabolism: 42, 87
- Methane metabolism: 36, 78
- Amino sugar and nucleotide sugar metabolism: 36, 59
- Cysteine and methionine metabolism: 36, 45
- Glyoxylate and dicarboxylate metabolism: 35, 77
- Carbon fixation pathways in prokaryotes: 33, 104
- Fatty acid degradation: 29, 63
- Phenylalanine, tyrosine and tryptophan biosynthesis: 29, 38
- Pentose phosphate pathway: 28, 53
- Alanine, aspartate and glutamate metabolism: 28, 56
- Valine, leucine and isoleucine degradation: 27, 50
- Butanoate metabolism: 27, 83
- Citrate cycle (TCA cycle): 26, 55
- Aminoacyl-tRNA biosynthesis: 26, 56
- Nicotinate and nicotinamide metabolism: 26, 24
- Aminobenzoate degradation: 24, 34
- Valine, leucine and isoleucine biosynthesis: 24, 35
- Benzoate degradation: 22, 57
- One carbon pool by folate: 22, 34
- Phenylalanine metabolism: 22, 40
- Starch and sucrose metabolism: 21, 20
- Glutathione metabolism: 20, 26
- Fatty acid elongation: 20, 35
- Ubiquinone and other terpenoid-quinone biosynthesis: 20, 20
- Glycerophospholipid metabolism: 20, 39
- Carbon fixation in photosynthetic organisms: 19, 39
- Terpenoid backbone biosynthesis: 19, 35
- Pantothenate and CoA biosynthesis: 19, 37
- Tyrosine metabolism: 18, 34
- Histidine metabolism: 18, 30
- Chlorocyclohexane and chlorobenzene degradation: 18, 6
- Folate biosynthesis: 18, 24
- Fructose and mannose metabolism: 17, 37
- Lysine biosynthesis: 16, 25
- Peptidoglycan biosynthesis: 16, 24
- Vitamin B6 metabolism: 16, 14
- Biotin metabolism: 16, 17
- Galactose metabolism: 15, 21
- Biosynthesis of unsaturated fatty acids: 15, 18
- Tryptophan metabolism: 15, 45
- Propanoate metabolism: 14, 34
- Toluene degradation: 14, 24
- Sulfur metabolism: 13, 15
- Nitrogen metabolism: 13, 28
- Selenocompound metabolism: 13, 19
- Riboflavin metabolism: 13, 16
- Thiamine metabolism: 12, 16
- Cyanoamino acid metabolism: 11, 19
- Xylene degradation: 11, 7
- Pentose and glucuronate interconversions: 10, 14
- Lysine degradation: 10, 37
- Glycerolipid metabolism: 10, 32
- alpha-Linolenic acid metabolism: 10, 21
- Chloroalkane and chloroalkene degradation: 10, 6
- Geraniol degradation: 9, 8
- Polycyclic aromatic hydrocarbon degradation: 8, 12
- Dioxin degradation: 8, 5
- Steroid degradation: 8, 6
- Clavulanic acid biosynthesis: 8, 6
- beta-Alanine metabolism: 7, 14
- Styrene degradation: 7, 11
- Streptomycin biosynthesis: 7, 19
- Carotenoid biosynthesis: 7, 6
- Inositol phosphate metabolism: 6, 13
- D-Glutamine and D-glutamate metabolism: 6, 22
- C5-Branched dibasic acid metabolism: 6, 16
- Naphthalene degradation: 6, 2
- Taurine and hypotaurine metabolism: 5, 11
- Synthesis and degradation of ketone bodies: 4, 15
- Caprolactam degradation: 4, 14
- Bisphenol degradation: 4, 1
- Fluorobenzoate degradation: 4, 3
- Polyketide sugar unit biosynthesis: 4, 9
- Lipoic acid metabolism: 4, 2
- Limonene and pinene degradation: 4, 5
- Sesquiterpenoid and triterpenoid biosynthesis: 4, 4
- Biosynthesis of type II polyketide backbone: 4, 3
- Ascorbate and aldarate metabolism: 3, 2
- Biosynthesis of siderophore group nonribosomal peptides: 3, 8
- Glucosinolate biosynthesis: 3, 5
- Butirosin and neomycin biosynthesis: 3, 5
- Lipopolysaccharide biosynthesis: 3, 5
- Arachidonic acid metabolism: 3, 5
- Novobiocin biosynthesis: 2, 5
- Isoquinoline alkaloid biosynthesis: 2, 3
- Tropane, piperidine and pyridine alkaloid biosynthesis: 2, 4
- D-Alanine metabolism: 2, 6
- Primary bile acid biosynthesis: 2, 2
- Glycosphingolipid biosynthesis - ganglio series: 2, 1
- Retinol metabolism: 2, 1
- Glycosaminoglycan degradation: 2, 1
- Steroid biosynthesis: 2, 2
- Benzoxazinoid biosynthesis: 1, 3
- Biosynthesis of vancomycin group antibiotics: 1, 3
- Tetracycline biosynthesis: 1, 6
- Aflatoxin biosynthesis: 1, 6
- Nitrotoluene degradation: 1, 8
- Biosynthesis of type II polyketide products: 1, 3
- Ether lipid metabolism: 1, 1
- Zeatin biosynthesis: 1, 1
- N-Glycan biosynthesis: 1, 1
- Ethylbenzene degradation: 1, 1
- Atrazine degradation: 1, 1
- Phenylpropanoid biosynthesis: 1, 1
- Penicillin and cephalosporin biosynthesis: 1, 1
- Stilbenoid, diarylheptanoid and gingerol biosynthesis: 1, 1
- Biosynthesis of ansamycins: 1, 2
- Sphingolipid metabolism: 1, 1

Biomass reaction BIOMASS_REACTION: glycine + L-tyrosine zwitterion + L-aspartate(1-) + L-lysinium(1+) + L-threonine zwitterion + L-isoleucine zwitterion + L-leucine zwitterion + L-valine zwitterion + L-argininium(1+) + L-asparagine zwitterion + glutamate(1-) + L-glutamine zwitterion + L-proline + L-histidine zwitterion + L-alanine zwitterion + L-serine + L-cysteine zwitterion + L-methionine zwitterion + L-phenylalanine + L-tryptophan zwitterion + AMP + GMP(3-) + CMP + UMP(2-) + dAMP + dGMP(2-) + dCMP(2-) + dTMP + glycogen + ATP => ADP + phosphate + biomass